One subsystem of AGORA2 Staphylococcus aureus HI168, a genome-scale metabolic model of Staphylococcus aureus HI168, version 2.01: 9 reactions and 10 genes.

- 1-Pyrroline-5-carboxylate + 2 H2O + NAD+ -> L-glutamate + H+ + NADH in the cytosol. 1-pyrroline-5-carboxylate dehydrogenase (EC 1.5.1.12), encoded by SW7_RS06205.
- ATP + L-glutamate + Ammonium -> ADP + L-glutamine + H+ + phosphate in the cytosol. Glutamine Synthetase (EC 6.3.1.2), encoded by 1157001.3.1773_18.peg.
- 2 L-glutamate + NADP+ <-> 2-Oxoglutarate + L-glutamine + H+ + NADPH in the cytosol. L-Glutamate:NADP+ oxidoreductase (transaminating) (EC 1.4.1.13), encoded by SW7_RS09170 and SW7_RS09175.
- 2-Oxoglutarate + D-alanine <-> D-Glutamate + Pyruvate in the cytosol. D-alanine transaminase (EC 2.6.1.21), encoded by SW7_RS15485.
- D-Glutamate <-> L-glutamate in the cytosol. glutamate racemase (EC 5.1.1.3), encoded by 1157001.3.1614.peg.
- L-glutamate + H2O + NAD+ -> 2-Oxoglutarate + H+ + NADH + Ammonium in the cytosol. glutamate dehydrogenase (NAD) (EC 1.4.1.4), encoded by 1157001.3.1425_6.peg.
- L-glutamate + H2O + NADP+ <-> 2-Oxoglutarate + H+ + NADPH + Ammonium in the cytosol. glutamate dehydrogenase (NADP) (EC 1.4.1.4), encoded by 1157001.3.1425_2.peg.
- 2-Oxoglutarate + L-glutamine + H+ + NADH -> 2 L-glutamate + NAD+ in the cytosol. glutamate synthase (NADH2) (EC 1.4.1.13), encoded by 1157001.3.1012_1.peg or 1157001.3.1013_2.peg.
- L-Glutamate 5-semialdehyde + H2O + NAD+ -> L-glutamate + 2 H+ + NADH in the cytosol. 1-pyrroline-5-carboxylate dehydrogenase (EC 1.5.1.12), encoded by SW7_RS06205.

Genes: SW7_RS15485, 1157001.3.1773_18.peg, 1157001.3.1425_6.peg, 1157001.3.1425_2.peg, SW7_RS09170, SW7_RS09175, 1157001.3.1614.peg, 1157001.3.1012_1.peg, 1157001.3.1013_2.peg, SW7_RS06205

Subsystem: Glutamate metabolism